Beta-alanine metabolism in Neisseria sicca 4320
Subsystem of AGORA2 Neisseria sicca 4320, a genome-scale metabolic model of Neisseria sicca 4320, version 2.01. It holds 4 reactions and 3 genes.
Reactions are grouped by the subsystem they have in other AGORA2 strains.

1. Aminobutyraldehyde Dehydrogenase, EC 1.2.1.-, 1.2.1.19, 1.2.1.3
   4-Aminobutanal + H2O + NAD+ → 4-Aminobutanoate + 2 H+ + NADH  (cytoplasm)
   Genes: NSCA4_RS0102995 or NSCA4_RS0106140
   Rhea 19108; KEGG R02549; MetaNetX MNXR95191

2. 4-Aminobutyraldehyde:nad[c]+ oxidoreductase, EC 1.2.1.3
   4-Aminobutanal + H2O + NADP+ ⇌ 4-Aminobutanoate + 2 H+ + NADPH  (cytoplasm)
   Genes: NSCA4_RS0106140 or NSCA4_RS0102995
   MetaNetX MNXR14923

3. Aspartate 1-Decarboxylase, EC 4.1.1.11, 4.1.1.15
   L-aspartate + H+ → beta-alanine + CO2  (cytoplasm)
   Genes: NSCA4_RS0105295
   Rhea 19500; KEGG R00489; MetaNetX MNXR96077

4. Beta-Aminopropion Aldehyde:NAD+ Oxidoreductase
   beta-Aminopropion aldehyde + H2O + NAD+ → beta-alanine + 2 H+ + NADH  (cytoplasm)
   Genes: NSCA4_RS0102995 or NSCA4_RS0106140
   MetaNetX MNXR95891

Genes: NSCA4_RS0102995, NSCA4_RS0106140, NSCA4_RS0105295